Genome-scale model of Yarrowia lipolytica W29 (Wheeldon-Lab/iyali26_gem): Starch and sucrose metabolism
Organism: Yarrowia lipolytica
15 reactions and 25 genes.

reaction | equation | compartment | EC | gene rule | PMID
1,3-beta-glucan synthase | UDP-D-glucose [cytoplasm] + 47 H2O [cytoplasm] => (1-3)-beta-D-glucan [endosome] + 93 H+_p+1 [cytoplasm] + UDP [cytoplasm] | several | 2.4.1.34 | YALI1_C01944g [YALI1C01944g] or YALI1_E25018g [YALI1E25018g] | -
trehalose-phosphatase | H2O + alpha,alpha-trehalose 6-phosphate + 2 H+_p+1 => phosphate + trehalose | cytoplasm | 3.1.3.12 | YALI1_D17620g [YALI1D17620g] | -
alpha,alpha-trehalase | H2O + trehalose => 2 D-glucose | cytoplasm | 3.2.1.28 | YALI1_D19108g [YALI1D19108g] | -
glucose 1-dehydrogenase | D-glucose <=> D-Glucono-1,5-lactone | cytoplasm | - | COBRAProtein997 [YALI1D16144g] | -
(1-6)-beta-glucan synthase | UDP-D-glucose [cytoplasm] => H+_p+1 [cytoplasm] + UDP [cytoplasm] + (1-6)-beta-D-glucan [endosome] | several | - | YALI1_C19943g [YALI1C19943g] | -
alpha,alpha-trehalose-phosphate synthase (UDP-forming) | UDP-D-glucose + D-glucose 6-phosphate => H+_p+1 + UDP + alpha,alpha-trehalose 6-phosphate | cytoplasm | 2.4.1.15 | YALI1_D17620g [YALI1D17620g] and YALI1_E17616g [YALI1E17616g] and YALI1_E36568g [YALI1E36568g] | -
exo-1,3-beta-glucan glucohydrase | (1-3)-beta-D-glucan + 94 H+_p+1 => 45 H2O + D-glucose | extracellular | 3.2.1.58, 3.2.1.39 | YALI1_F08075g [YALI1F08075g] or YALI1_B05024g [YALI1B05024g] or YALI1_A06873g [YALI1A06873g] or YALI1_C16932g [YALI1C16932g] or YALI1_B23300g [YALI1B23300g] or YALI1_E40502g [YALI1E40502g] | -
glycogen (starch) synthase | UDP-D-glucose + H2O => H+_p+1 + UDP + glycogen | cytoplasm | 2.4.1.11 | (YALI1_C29104g [YALI1C29104g] and YALI1_F24667g [YALI1F24667g]) or (YALI1_F12176g [YALI1F12176g] and YALI1_F24667g [YALI1F24667g]) | -
glucan 1,4-alpha-glucosidase | H2O + glycogen => D-glucose | cytoplasm | 3.2.1.3 | YALI1_A20063g [YALI1A20063g] | -
glycogen phosphorylase | phosphate + glycogen => D-glucose 1-phosphate | cytoplasm | 2.4.1.1 | YALI1_F06351g [YALI1F06351g] | -
cellobiose glucohydrolase | H2O + cellobiose => 2 D-glucose | cytoplasm | 3.2.1.21 | YALI1_F02592g [YALI1F02592g] or YALI1_D22997g [YALI1D22997g] or YALI1_B18845g [YALI1B18845g] | -
UDP-D-glucuronate carboxy-lyase | UDP-D-glucuronate => CO2 + UDP-D-xylose | cytoplasm | 4.1.1.35 | YALI1_D06883g [YALI1D06883g] | -
UDP-glucose:glycogen 4-alpha-D-glucosyltransferase | UDP-D-glucose + H2O => H+_p+1 + UDP + Amylose | cytoplasm | 2.4.1.11 | YALI1_F24667g [YALI1F24667g] | -
1,4-alpha-D-Glucan:1,4-alpha-D-glucan 6-alpha-D-(1,4-alpha-D-glucano)-transferase | Amylose => H2O + Starch | cytoplasm | 2.4.1.18 | YALI1_C09072g [YALI1C09072g] | -
1,4-alpha-D-Glucan glucohydrolase | H2O + Starch => D-glucose | cytoplasm | 3.2.1.3 | YALI1_E06056g [YALI1E06056g] | -